Cardiolipin Biosynthesis CL(i-13:0/18:0/23:0/a-25:0) (SMP0320464)

Organism: Mus musculus
Category: Metabolite Pathway / Metabolic

Summary
Cardiolipin (CL) is an important component of the inner mitochondrial membrane where it constitutes about 20% of the total lipid composition. It is essential for the optimal function of numerous enzymes that are involved in mitochondrial energy metabolism (Wikipedia). Cardiolipin biosynthesis occurs mainly in the mitochondria, but there also exists an alternative synthesis route for CDP-diacylglycerol that takes place in the endoplasmic reticulum. This second route may supplement this pathway. All membrane-localized enzymes are coloured dark green in the image. First, dihydroxyacetone phosphate (or glycerone phosphate) from glycolysis is used by the cytosolic enzyme glycerol-3-phosphate dehydrogenase [NAD(+)] to synthesize sn-glycerol 3-phosphate. Second, the mitochondrial outer membrane enzyme glycerol-3-phosphate acyltransferase esterifies an acyl-group to the sn-1 position of sn-glycerol 3-phosphate to form 1-acyl-sn-glycerol 3-phosphate (lysophosphatidic acid or LPA). Third, the enzyme 1-acyl-sn-glycerol-3-phosphate acyltransferase converts LPA into phosphatidic acid (PA or 1,2-diacyl-sn-glycerol 3-phosphate) by esterifying an acyl-group to the sn-2 position of the glycerol backbone. PA is then transferred to the inner mitochondrial membrane to continue cardiolipin synthesis. Fourth, magnesium-dependent phosphatidate cytidylyltransferase catalyzes the conversion of PA into CDP-diacylglycerol. Fifth, CDP-diacylglycerol--glycerol-3-phosphate 3-phosphatidyltransferase synthesizes phosphatidylglycerophosphate (PGP). Sixth, phosphatidylglycerophosphatase and protein-tyrosine phosphatase dephosphorylates PGP to form phosphatidylglycerol (PG). Last, cardiolipin synthase catalyzes the synthesis of cardiolipin by transferring a phosphatidyl group from a second CDP-diacylglycerol to PG. It requires a divalent metal cation cofactor.

Reactions among these elements
1. Dihydroxyacetone phosphate + NADH => Glycerol 3-phosphate + NAD; enzyme: Glycerol-3-phosphate dehydrogenase [NAD(+)], cytoplasmic (Gpd1)
2. Isotridecanoyl-CoA + Glycerol 3-phosphate => Coenzyme A + LysoPA(i-13:0/0:0); enzyme: Glycerol-3-phosphate acyltransferase

Proteins
Glycerol-3-phosphate dehydrogenase [NAD(+)], cytoplasmic (Gpd1, P13707); Glycerol-3-phosphate dehydrogenase [NAD(+)], cytoplasmic (Gpd1, Q5DTS5); 1-Acyl-sn-glycerol-3-phosphate acyltransferase epsilon (Agpat5, Q9D1E8); 1-acyl-sn-glycerol-3-phosphate acyltransferase epsilon (Agpat5, Q8CGN6); Phosphatidate cytidylyltransferase 2 (Cds2, Q99L43); Phosphatidate cytidylyltransferase 2 (Cds2, Q6NSU1); CDP-diacylglycerol--glycerol-3-phosphate 3-phosphatidyltransferase, mitochondrial (Pgs1, Q8BHF7); CDP-diacylglycerol--glycerol-3-phosphate 3-phosphatidyltransferase, mitochondrial (Pgs1, Q8R4R7); Phosphatidylglycerophosphatase and protein-tyrosine phosphatase 1 (Ptpmt1, Q66GT5); Phosphatidylglycerophosphatase and protein-tyrosine phosphatase 1 (Ptpmt1, Q9D622); Glycerol-3-phosphate acyltransferase; Cardiolipin synthase

Genes in the diagram
Gpam, Crls1

Metabolites
Coenzyme A; Cytidine monophosphate; Cytidine triphosphate; Dihydroxyacetone phosphate; Glycerol 3-phosphate; Hydrogen Ion; Isotridecanoyl-CoA; LysoPA(i-13:0/0:0); NAD; NADH; PG(16:0/16:0); Phosphate; Pyrophosphate; Stearoyl-CoA; Water

References
PMID 3027100, PMID 3755721, PMID 3015943, PMID 1721057, PMID 16682971, PMID 16141072